One subsystem of SRR9206305.asm1 (Gibbons-Lab/2021_microbiome_course_data), a genome-scale metabolic model of an organism or community that the file does not name: 31 reactions and 15 genes.
The model file names no subsystems; reactions are grouped by the subsystem or pathway that their identifiers have in BiGG, VMH, KEGG or MetaCyc, so a group may be only a fragment of its pathway.

1. D-alanine-D-alanine dipeptidase, EC 3.4.13.22
   D-Alanyl-D-alanine + H2O -> 2 D-Alanine  (cytosol)
   Genes: k141_130_30

2. L-alanyl-gamma-glutamate epimerase, EC 5.1.1.20
   L-alanine-D-glutamate <-> L-alanine-L-glutamate  (cytosol)

3. L-alanyl-gamma-L-glutamate peptidase, EC 3.4.13.18
   L-alanine-L-glutamate + H2O -> L-Alanine + L-Glutamate  (cytosol)
   Genes: k141_14_23 or k141_203_6

4. Murein D,D-endopeptidase (murein5px4p) (periplasm)
   H2O + Two disacharide linked murein units, pentapeptide crosslinked tetrapeptide (A2pm->D-ala) (middle of chain) -> Two linked disacharide pentapeptide and tetrapeptide murein units (uncrosslinked, middle of chain)  (periplasm)
   Genes: k141_149_2 or k141_192_8 or k141_221_14

5. Murein D,D-endopeptidase (murein4px4px4p) (periplasm)
   H2O + Three disacharide linked murein units (tetrapeptide crosslinked tetrapeptide (A2pm->D-ala) & tetrapeptide corsslinked tetrapeptide (A2pm->D-ala)) (middle of chain) -> Three disacharide linked murein units (tetrapeptide crosslinked tetrapeptide (A2pm->D-ala), one uncrosslinked tetrapaptide) (middle of chain)  (periplasm)
   Genes: k141_149_2 or k141_192_8 or k141_221_14

6. Murein lytic transglycosylase (murein4px4p4p) (periplasm)
   Three disacharide linked murein units (tetrapeptide crosslinked tetrapeptide (A2pm->D-ala), one uncrosslinked tetrapaptide) (middle of chain) -> N-Acetyl-D-glucosamine(anhydrous)N-Acetylmuramyl-tetrapeptide + Two disacharide linked murein units, tetrapeptide corsslinked tetrapeptide (A2pm->D-ala) (middle of chain)  (periplasm)
   Genes: k141_149_5 or k141_14_7 or k141_40_79

7. N-Acetyl-D-glucosamine(anhydrous)N-Acetylmuramyl-tetrapeptide amidase (periplasm)
   N-Acetyl-D-glucosamine(anhydrous)N-Acetylmuramyl-tetrapeptide + H2O -> L-alanine-D-glutamate-meso-2,6-diaminoheptanedioate-D-alanine + N-Acetyl-D-glucosamine(anhydrous)N-Acetylmuramic acid  (periplasm)
   Genes: k141_125_8

8. Tetrapeptide L,D-carboxypeptidase (periplasm)
   L-alanine-D-glutamate-meso-2,6-diaminoheptanedioate-D-alanine + H2O -> L-alanine-D-glutamate-meso-2,6-diaminoheptanedioate + D-Alanine  (periplasm)
   Genes: k141_192_8

9. GlcNAc-anhMurNAc transport in via proton symport (periplasm)
   N-Acetyl-D-glucosamine(anhydrous)N-Acetylmuramic acid [periplasm] + H+ [periplasm] -> N-Acetyl-D-glucosamine(anhydrous)N-Acetylmuramic acid [cytosol] + H+ [cytosol]
   Genes: k141_186_14

10. N-Acetyl-D-glucosamine(anhydrous)N-Acetylmuramyl beta -1,4-N-acetylglucosaminidase
   N-Acetyl-D-glucosamine(anhydrous)N-Acetylmuramic acid + H2O -> N-Acetyl-D-glucosamine + 1,6-anhydrous-N-Acetylmuramate  (cytosol)
   Genes: k141_220_12

11. N-acetylglucosamine kinase, EC 2.7.1.59
   N-Acetyl-D-glucosamine + ATP -> N-Acetyl-D-glucosamine 6-phosphate + ADP + H+  (cytosol)

12. 1,6-anhydrous-N-Acetylmuramate kinase
   1,6-anhydrous-N-Acetylmuramate + ATP + H2O -> N-acetylmuramate 6-phosphate + ADP + H+  (cytosol)

13. N-Acetyl-D-glucosamine(anhydrous)N-Acetylmuramyl-tetrapeptide L,D-carboxypeptidase (periplasmic)
   N-Acetyl-D-glucosamine(anhydrous)N-Acetylmuramyl-tetrapeptide + H2O -> D-Alanine + N-Acetyl-D-glucosamine(anhydrous)N-Acetylmuramyl-tripeptide  (periplasm)
   Genes: k141_192_8

14. N-Acetyl-D-glucosamine(anhydrous)N-Acetylmuramyl-tripeptide amidase (periplasm)
   N-Acetyl-D-glucosamine(anhydrous)N-Acetylmuramyl-tripeptide + H2O -> L-alanine-D-glutamate-meso-2,6-diaminoheptanedioate + N-Acetyl-D-glucosamine(anhydrous)N-Acetylmuramic acid  (periplasm)
   Genes: k141_125_8

15. GlcNAc-anhMurNAc tripeptide transport in via proton symport (periplasm)
   N-Acetyl-D-glucosamine(anhydrous)N-Acetylmuramyl-tripeptide [periplasm] + H+ [periplasm] -> N-Acetyl-D-glucosamine(anhydrous)N-Acetylmuramyl-tripeptide [cytosol] + H+ [cytosol]
   Genes: k141_186_14

16. N-Acetyl-D-glucosamine(anhydrous)N-Acetylmuramyl-tripeptide amidase
   N-Acetyl-D-glucosamine(anhydrous)N-Acetylmuramyl-tripeptide + H2O -> L-alanine-D-glutamate-meso-2,6-diaminoheptanedioate + N-Acetyl-D-glucosamine(anhydrous)N-Acetylmuramic acid  (cytosol)
   Genes: k141_125_8

17. UDP-N-acetylmuramate:L-alanyl-gamma-D-glutamyl-meso-diaminopimelate ligase
   L-alanine-D-glutamate-meso-2,6-diaminoheptanedioate + ATP + UDP-N-acetylmuramate -> ADP + H+ + Phosphate + UDP-N-acetylmuramoyl-L-alanyl-D-gamma-glutamyl-meso-2,6-diaminopimelate  (cytosol)
   Genes: k141_250_12

18. N-Acetyl-D-glucosamine(anhydrous)N-Acetylmuramyl-tripeptide beta -1,4-N-acetylglucosaminidase
   N-Acetyl-D-glucosamine(anhydrous)N-Acetylmuramyl-tripeptide + H2O -> N-Acetyl-D-glucosamine + 1,6-anhydrous-N-Acetylmuramyl-tripeptide  (cytosol)
   Genes: k141_220_12

19. Anhydrous-N-Acetylmuramyl-tripeptide amidase
   1,6-anhydrous-N-Acetylmuramyl-tripeptide + H2O -> L-alanine-D-glutamate-meso-2,6-diaminoheptanedioate + 1,6-anhydrous-N-Acetylmuramate  (cytosol)
   Genes: k141_125_8

20. GlcNAc-anhMurNAc tetrapeptide transport in via proton symport (periplasm)
   N-Acetyl-D-glucosamine(anhydrous)N-Acetylmuramyl-tetrapeptide [periplasm] + H+ [periplasm] -> N-Acetyl-D-glucosamine(anhydrous)N-Acetylmuramyl-tetrapeptide [cytosol] + H+ [cytosol]
   Genes: k141_186_14

21. N-Acetyl-D-glucosamine(anhydrous)N-Acetylmuramyl-tetrapeptide amidase
   N-Acetyl-D-glucosamine(anhydrous)N-Acetylmuramyl-tetrapeptide + H2O -> L-alanine-D-glutamate-meso-2,6-diaminoheptanedioate-D-alanine + N-Acetyl-D-glucosamine(anhydrous)N-Acetylmuramic acid  (cytosol)
   Genes: k141_125_8

22. UDP-N-acetylmuramate:L-alanyl-gamma-D-glutamyl-meso-diaminopimelate-D-alanine ligase
   L-alanine-D-glutamate-meso-2,6-diaminoheptanedioate-D-alanine + ATP + UDP-N-acetylmuramate -> ADP + H+ + Phosphate + UDP-N-acetylmuramoyl-L-alanyl-D-gamma-glutamyl-meso-2,6-diaminopimelate-D-alanine  (cytosol)
   Genes: k141_250_12

23. UDP-N-acetylmuramoyl-L-alanyl-D-gamma-glutamyl-meso-2,6-diaminopimelate-D-alanine L,D-carboxypeptidase
   H2O + UDP-N-acetylmuramoyl-L-alanyl-D-gamma-glutamyl-meso-2,6-diaminopimelate-D-alanine -> D-Alanine + UDP-N-acetylmuramoyl-L-alanyl-D-gamma-glutamyl-meso-2,6-diaminopimelate  (cytosol)

24. N-Acetyl-D-glucosamine(anhydrous)N-Acetylmuramyl-tetrapeptide beta -1,4-N-acetylglucosaminidase
   N-Acetyl-D-glucosamine(anhydrous)N-Acetylmuramyl-tetrapeptide + H2O -> N-Acetyl-D-glucosamine + 1,6-anhydrous-N-Acetylmuramyl-tetrapeptide  (cytosol)
   Genes: k141_220_12

25. Anhydrous-N-Acetylmuramyl-tetrapeptide amidase
   1,6-anhydrous-N-Acetylmuramyl-tetrapeptide + H2O -> L-alanine-D-glutamate-meso-2,6-diaminoheptanedioate-D-alanine + 1,6-anhydrous-N-Acetylmuramate  (cytosol)
   Genes: k141_125_8

26. Murein D,D-endopeptidase (murein4px4p) (periplasm)
   H2O + Two disacharide linked murein units, tetrapeptide corsslinked tetrapeptide (A2pm->D-ala) (middle of chain) -> Two linked disacharide tetrapeptide murein units (uncrosslinked, middle of chain)  (periplasm)
   Genes: k141_149_2 or k141_192_8 or k141_221_14

27. Murein lytic transglycosylase (murein4p4p) (periplasm)
   Two linked disacharide tetrapeptide murein units (uncrosslinked, middle of chain) -> 2 N-Acetyl-D-glucosamine(anhydrous)N-Acetylmuramyl-tetrapeptide  (periplasm)
   Genes: k141_149_5 or k141_14_7 or k141_40_79

28. Murein L,D-endopeptidase (murein3px3p) (periplasm)
   H2O + Two disacharide linked murein units, tripeptide crosslinked tripeptide (A2pm->A2pm) (middle of chain) -> Two linked disacharide tripeptide murein units (uncrosslinked, middle of chain)  (periplasm)
   Genes: k141_149_2 or k141_212_6 or k141_246_7

29. Murein lytic transglycosylase (murein3p3p) (periplasm)
   Two linked disacharide tripeptide murein units (uncrosslinked, middle of chain) -> 2 N-Acetyl-D-glucosamine(anhydrous)N-Acetylmuramyl-tripeptide  (periplasm)
   Genes: k141_149_5 or k141_14_7 or k141_40_79

30. Murein L,D-endopeptidase (murein5px3p) (periplasm)
   H2O + Two disacharide linked murein units, pentapeptide corsslinked tripeptide (A2pm->A2pm) (middle of chain) -> Two linked disacharide pentapeptide and tripeptide murein units (uncrosslinked, middle of chain)  (periplasm)
   Genes: k141_149_2 or k141_212_6 or k141_246_7

31. Murein lytic transglycosylase (murein4p3p) (periplasm)
   Two linked disacharide tetrapeptide and tripeptide murein units (uncrosslinked, middle of chain) -> N-Acetyl-D-glucosamine(anhydrous)N-Acetylmuramyl-tripeptide + N-Acetyl-D-glucosamine(anhydrous)N-Acetylmuramyl-tetrapeptide  (periplasm)
   Genes: k141_149_5 or k141_14_7 or k141_40_79

Subsystem: Murein Recycling